AGORA2 Roseburia nov ERR1022344: Fructose and mannose metabolism
Organism: Roseburia nov ERR1022344
4 reactions and 6 genes.

- D-Fructose 1-phosphate ⇌ Dihydroxyacetone phosphate + D-Glyceraldehyde in the cytosol. D-Fructose 1-Phosphate D-Glyceraldehyde-3-Phosphate-Lyase (EC 4.1.2.13), encoded by ERR1022344.contigs.RAST.CDS.1254. Rhea 30854; KEGG R02568; MetaNetX MNXR99460.
- GDP-alpha-D-mannose(2-) → GDP-4-dehydro-6-deoxy-alpha-D-mannose(2-) + Water in the cytosol. GDP-D-Mannose Dehydratase (EC 4.2.1.47), encoded by ERR1022344.contigs.RAST.CDS.2564. Rhea 23823; KEGG R00888; MetaNetX MNXR100377.
- ATP + D-Fructose → ADP + D-Fructose 6-phosphate + proton in the cytosol. Hexokinase (D-Fructose:ATP) (EC 2.7.1.1, 2.7.1.4), encoded by ERR1022344.contigs.RAST.CDS.998 or ERR1022344.contigs.RAST.CDS.318 or ERR1022344.contigs.RAST.CDS.2639. KEGG R00867; MetaNetX MNXR100614.
- Water + mannotriose (beta-1,4) ⇌ D-Galactose + Melibiose in the cytosol. Alpha-galactosidase (EC 3.2.1.22), encoded by ERR1022344.contigs.RAST.CDS.2652. MetaNetX MNXR79744.